Cardiolipin Biosynthesis CL(14:0/15:1(9Z)/18:0/25:1(11Z)) (SMP0008079, PW008937)

Organism: Saccharomyces cerevisiae
Category: Metabolite Pathway / Metabolic

Summary:
The biosynthesis of cardiolipin (CL) begins in the endoplasmic reticulum. Glycerone phosphate interacts with an NADPH resulting in the release of NADP and glycerol 3-phosphate. Glycerol 3-phosphate reacts with glycerol-3-phosphate O-acyltransferase resulting in the release of 1-acyl-sn-glycerol 3-phosphate (lysophosphatidic acid or LysoPA). The resulting compound reacts with an acyl-CoA via lysophosphatidate acyltransferase, resulting in the release of a phosphatidic acid (PA or 1,2-diacyl-sn-glycerol 3-phosphate). Phosphatidic acid is transported to the mitochondrial outer membrane. Once in, it gets transported into the mitochondrial inner membrane. The phosphatidic acid reacts with cytidine triphosphate through a phosphatidate cytidyltransferase resulting in the release of a CDP-diacylglycerol (CDP-DG). The resulting compound reacts with a glycerol 3-phosphate through a CDP-diacylglycerol-glycerol-3-phosphate 3-phosphatidyltransferase resulting in the release of cytidine monophosphate and phosphatidylglycerophosphate (PGP). PGP reacts with phosphatidylglycerophosphatase GEP4 resulting in the release of phosphatidylglycerol (PG). PG reacts with a CDP-DG through a cardiolipin synthase resulting in the release of CL and cytidine monophosphate. Cardiolipin remodelling begins with the removal of an acyl chain to form 1-monolysocardiolipin (1-MLCL) via the lipase Cld1p. This is followed by the enzyme Taz1p transferring an acyl chain from a phospholipid (e.g. phosphatidylcholine) to reform cardiolipin.

Reactions:
1. Hydrogen Ion + Glycerone phosphate + NADPH => NADP + Glycerol 3-phosphate
2. (2E)-Hexadecenoyl-CoA + Glycerol 3-phosphate => Coenzyme A + 1-palmitoylglycerol 3-phosphate; enzyme: Glycerol-3-phosphate O-acyltransferase (GPT2, SCT1)
3. Palmityl-CoA + 1-palmitoylglycerol 3-phosphate => Coenzyme A + PA(14:0/15:1(9Z)); enzyme: oleoyl-CoA: lysophosphatidate acyltransferase (LOA1, ALE1, TGL4, SLC1, TGL5)
4. Transport: PA(14:0/15:1(9Z)) [Mitochondrial Outer Membrane] => PA(14:0/15:1(9Z)) [Inner Membrane]; transporter: Ups1/Mdm35p heterodimer (UPS1, MDM35)
5. Transport: PA(14:0/15:1(9Z)) [Endoplasmic Reticulum] => PA(14:0/15:1(9Z)) [Mitochondrial Outer Membrane]; transporter: ERMES COMPLEX (MMM1, MDM12, MDM10, MDM34)
6. Cytidine triphosphate + PA(14:0/15:1(9Z)) + Hydrogen Ion => CDP-DG(14:0/15:1(9Z)) + Pyrophosphate; enzyme: Phosphatidate cytidylyltransferase (CDS1, TAM41); EC 2.7.7.41
7. CDP-DG(14:0/15:1(9Z)) + Glycerol 3-phosphate => Cytidine monophosphate + PGP(16:0/16:0) + Hydrogen Ion; enzyme: CDP-diacylglycerol--glycerol-3-phosphate 3-phosphatidyltransferase (PGS1); EC 2.7.8.5
8. Water + PGP(16:0/16:0) => PG(16:0/16:0) + Phosphate; enzyme: Phosphatidylglycerophosphatase GEP4, mitochondrial (GEP4); EC 3.1.3.27
9. PG(16:0/16:0) + CDP-DG(18:0/25:1(11Z)) => Cytidine monophosphate + Hydrogen Ion + CL(14:0/15:1(9Z)/18:0/25:1(11Z)); enzyme: Cardiolipin synthase (CMP-forming) (CRD1); EC 2.7.8.41
10. CL(14:0/15:1(9Z)/18:0/25:1(11Z)) => CL(14:0/15:1(9Z)/18:0/25:1(11Z)) (the change is not specified)
11. CL(14:0/15:1(9Z)/18:0/25:1(11Z)) => 1-MLCL(0:0/16:0/16:0/16:0); enzyme: lipase Cldp1 (CENPK1137D_3078)
12. 1-MLCL(0:0/16:0/16:0/16:0) => 2-MLCL(16:0/16:0/16:0/0:0)
13. 2-MLCL(16:0/16:0/16:0/0:0) => 2-MLCL(16:0/16:0/16:0/0:0) (the change is not specified)
14. 2-MLCL(16:0/16:0/16:0/0:0) => CL(14:0/15:1(9Z)/18:0/25:1(11Z)); enzyme: transacylase Taz1p (CENPK1137D_1833)

Proteins:
Glycerol-3-phosphate O-acyltransferase 2 (GPT2, P36148); Glycerol-3-phosphate O-acyltransferase 1 (SCT1, P32784); acyl-CoA:lyso-phospholipid acyltransferase (ALE1, Q08548); Probable 1-acyl-sn-glycerol-3-phosphate acyltransferase (SLC1, P33333); Lipase 4 (TGL4, P36165); Lysophosphatidic acid:oleoyl-CoA acyltransferase 1 (LOA1, Q06508); Lipase 5 (TGL5, Q12043); CDP-diacylglycerol--glycerol-3-phosphate 3-phosphatidyltransferase (PGS1, P25578); Phosphatidate cytidylyltransferase, mitochondrial (TAM41, P53230); Phosphatidylglycerophosphatase GEP4, mitochondrial (GEP4, P38812); Protein UPS1, mitochondrial (UPS1, Q05776); Mitochondrial distribution and morphology protein 34 (MDM34, P53083); Phosphatidate cytidylyltransferase (CDS1, P38221); Mitochondrial distribution and morphology protein 35 (MDM35, O60200); Maintenance of mitochondrial morphology protein 1 (MMM1, P41800); Mitochondrial distribution and morphology protein 10 (MDM10, P18409); Mitochondrial distribution and morphology protein 12 (MDM12, Q92328); Cardiolipin synthase (CMP-forming) (CRD1, Q07560); lipase Cldp1 (CENPK1137D_3078, N1P9W4); transacylase Taz1p (CENPK1137D_1833, N1NWI7)

Metabolites:
(2E)-Hexadecenoyl-CoA; 1-MLCL(0:0/16:0/16:0/16:0); 1-palmitoylglycerol 3-phosphate; 2-MLCL(16:0/16:0/16:0/0:0); CDP-DG(14:0/15:1(9Z)); CDP-DG(18:0/25:1(11Z)); CL(14:0/15:1(9Z)/18:0/25:1(11Z)); Coenzyme A; Cytidine monophosphate; Cytidine triphosphate; Glycerol 3-phosphate; Glycerone phosphate; Hydrogen Ion; NADP; NADPH; PA(14:0/15:1(9Z)); PG(16:0/16:0); PGP(16:0/16:0); Palmityl-CoA; Phosphate; Pyrophosphate; Water

References:
PMID 8196651, PMID 7961476, PMID 15210723, PMID 7476212, PMID 8789261, PMID 9169874, PMID 11544256, PMID 8196765, PMID 24374639, PMID 7608137, PMID 1332308, PMID 8972579, PMID 8203164